Galactose metabolism in Veillonella parvula ATCC 17745
Subsystem of AGORA2 Veillonella parvula ATCC 17745, a genome-scale metabolic model of Veillonella parvula ATCC 17745, version 2.01. It holds 5 reactions and 12 genes.

1. 2-dehydro-3-deoxy-6-phosphogalactonate aldolase (DDPGALA), EC 4.1.2.21
   2-Dehydro-3-deoxy-D-galactonate 6-phosphate <=> Glyceraldehyde 3-phosphate + Pyruvate  (cytosol)
   Genes: WP_004695400.1 or HMPREF1035_RS06660

2. Galactose-1-Phosphate Uridylyltransferase (GALT), EC 2.7.7.10, 2.7.7.64
   D-galactopyranose 1-phosphate + H+ + UTP <=> Diphosphate + UDP-D-galactose(2-)  (cytosol)
   Genes: WP_004694861.1 or HMPREF1035_RS05115

3. UDPglucose 4-Epimerase (UDPG4E), EC 5.1.3.2
   UDPglucose <=> UDP-D-galactose(2-)  (cytosol)
   Genes: HMPREF1035_RS00080 or HMPREF1035_RS01365 or WP_004693351.1 or WP_004692913.1 or HMPREF1035_RS01380

4. UTP-Glucose-1-Phosphate Uridylyltransferase (GALU), EC 2.7.7.9
   D-Glucose 1-phosphate + H+ + UTP <=> Diphosphate + UDPglucose  (cytosol)
   Genes: HMPREF1035_RS01325 or galU

5. 1,4-Lactone hydroxyacylhydrolase (LHAH)
   1,4-Lactone + H2O <=> 4-Hydroxyacid + H+  (cytosol)
   Genes: WP_004693256.1

Genes: WP_004695400.1, HMPREF1035_RS06660, WP_004694861.1, HMPREF1035_RS05115, HMPREF1035_RS01325, galU, WP_004693256.1, HMPREF1035_RS00080, HMPREF1035_RS01365, WP_004693351.1, WP_004692913.1, HMPREF1035_RS01380